Nucleotide metabolism - Bifidobacterium animalis subsp. lactis BLC1
KEGG pathway bbc01232
Organism: Bifidobacterium animalis subsp. lactis BLC1 (Prokaryotes > Bacteria > Actinomycetota > Bifidobacterium)
Projected from a reference pathway through KEGG orthologs, so not all of it need apply to this organism.
Class: Pathway map

## Guanine ribonucleotide biosynthesis, IMP => GDP,GTP (module M00050, partly present)
1. IMP => Xanthosine 5'-phosphate. IMP + NAD+ + H2O <=> Xanthosine 5'-phosphate + NADH + H+ (R01130, EC 1.1.1.205). Catalysed by IMP dehydrogenase: BLC1_0504, BLC1_0734.
2. Xanthosine 5'-phosphate => GMP. ATP + Xanthosine 5'-phosphate + Ammonia <=> AMP + Diphosphate + GMP (R01230, EC 6.3.5.2). Catalysed by GMP synthase (glutamine-hydrolysing): BLC1_0928. Alternatively: ATP + Xanthosine 5'-phosphate + L-Glutamine + H2O <=> AMP + Diphosphate + GMP + L-Glutamate (R01231, EC 6.3.5.2). Catalysed by GMP synthase (glutamine-hydrolysing): BLC1_0928.
3. GMP <=> GDP. ATP + GMP <=> ADP + GDP (R00332, EC 2.7.4.8). Catalysed by guanylate kinase: BLC1_0601.
4. GDP <=> GTP. Reaction R00330. No gene is listed for this step.

## Deoxyribonucleotide biosynthesis, ADP/GDP/CDP/UDP => dATP/dGTP/dCTP/dUTP (module M00053, partly present)
1. ADP => dADP. dADP + Thioredoxin disulfide + H2O <=> Thioredoxin + ADP (R02017, EC 1.17.4.1). Catalysed by ribonucleoside-diphosphate reductase alpha chain: BLC1_0313; ribonucleoside-diphosphate reductase beta chain: BLC1_0312.
2. dADP <=> dATP. Reaction R01137. No gene is listed for this step.
3. New starting compound: GDP => dGDP. dGDP + Thioredoxin disulfide + H2O <=> GDP + Thioredoxin (R02019, EC 1.17.4.1). Catalysed by ribonucleoside-diphosphate reductase alpha chain: BLC1_0313; ribonucleoside-diphosphate reductase beta chain: BLC1_0312.
4. dGDP <=> dGTP. Reaction R01857. No gene is listed for this step.
5. New starting compound: CDP => dCDP. dCDP + Thioredoxin disulfide + H2O <=> Thioredoxin + CDP (R02024, EC 1.17.4.1). Catalysed by ribonucleoside-diphosphate reductase alpha chain: BLC1_0313; ribonucleoside-diphosphate reductase beta chain: BLC1_0312.
6. dCDP <=> dCTP. Reaction R02326. No gene is listed for this step.
7. New starting compound: UDP <=> dUDP. dUDP + Thioredoxin disulfide + H2O <=> Thioredoxin + UDP (R02018, EC 1.17.4.1). Catalysed by ribonucleoside-diphosphate reductase alpha chain: BLC1_0313; ribonucleoside-diphosphate reductase beta chain: BLC1_0312.
8. dUDP <=> dUTP. Reaction R02331. No gene is listed for this step.

## Pyrimidine deoxyribonucleotide biosynthesis, UDP => dTTP (module M00938, partly present)
1. UDP <=> dUDP. Reaction R02018 (BLC1_0313, BLC1_0312), as in step 7 of module M00053.
2. dUDP <=> dUTP. Reaction R02331. No gene is listed for this step.
3. dUTP => dUMP. dUTP + H2O <=> dUMP + Diphosphate (R02100, EC 3.6.1.23). Catalysed by dUTP diphosphatase: BLC1_1047.
4. dUMP => dTMP. dUMP + 5,10-Methylenetetrahydrofolate <=> Dihydrofolate + dTMP (R02101, EC 2.1.1.45). Catalysed by thymidylate synthase: BLC1_0439.
5. dTMP => dTDP. ATP + dTMP <=> ADP + dTDP (R02094, EC 2.7.4.9). Catalysed by dTMP kinase: BLC1_0214.
6. dTDP <=> dTTP. Reaction R02093. No gene is listed for this step.

## Adenine ribonucleotide degradation, AMP => Urate (module M00958, partly present)
1. AMP => IMP. Reaction R00181. No gene is listed for this step.
2. IMP => Inosine. IMP + H2O <=> Inosine + Orthophosphate (R01126, EC 3.1.3.5). Catalysed by 5'-nucleotidase: BLC1_0445.
3. From the substrate of step 1: AMP => Adenosine. AMP + H2O <=> Adenosine + Orthophosphate (R00183, EC 3.1.3.5). Catalysed by 5'-nucleotidase: BLC1_0445.
4. Adenosine => Inosine. Adenosine + H2O <=> Inosine + Ammonia (R01560, EC 3.5.4.4). Catalysed by purine-nucleoside/S-methyl-5'-thioadenosine phosphorylase / adenosine deaminase: BLC1_0318.
5. Inosine <=> Hypoxanthine. Inosine + Orthophosphate <=> Hypoxanthine + alpha-D-Ribose 1-phosphate (R01863, EC 2.4.2.1). Catalysed by purine-nucleoside/S-methyl-5'-thioadenosine phosphorylase / adenosine deaminase: BLC1_0318.
6. Hypoxanthine => Xanthine. Reaction R01768 or R01769. No gene is listed for this step.
7. Xanthine => Urate. Reaction R02103 or R02107. No gene is listed for this step.

## Adenine ribonucleotide biosynthesis, IMP => ADP,ATP (module M00049, partly present)
1. IMP => N6-(1,2-Dicarboxyethyl)-AMP. GTP + IMP + L-Aspartate <=> GDP + Orthophosphate + N6-(1,2-Dicarboxyethyl)-AMP (R01135, EC 6.3.4.4). Catalysed by adenylosuccinate synthase: BLC1_0120.
2. N6-(1,2-Dicarboxyethyl)-AMP => AMP. N6-(1,2-Dicarboxyethyl)-AMP <=> Fumarate + AMP (R01083, EC 4.3.2.2). Catalysed by adenylosuccinate lyase: BLC1_0617.
3. AMP <=> ADP. ATP + AMP <=> 2 ADP (R00127, EC 2.7.4.3). Catalysed by adenylate kinase: BLC1_0385.
4. ADP <=> ATP. Reaction R00331. No gene is listed for this step.

## Pyrimidine ribonucleotide biosynthesis, UMP => UDP/UTP,CDP/CTP (module M00052, partly present)
1. UMP <=> UDP. ATP + UMP <=> ADP + UDP (R00158, EC 2.7.4.22). Catalysed by uridylate kinase: BLC1_0740.
2. UDP <=> UTP. Reaction R00156. No gene is listed for this step.
3. UTP => CTP. ATP + UTP + Ammonia <=> ADP + Orthophosphate + CTP (R00571, EC 6.3.4.2). Catalysed by CTP synthase: BLC1_0880. Alternatively: ATP + UTP + L-Glutamine + H2O <=> ADP + Orthophosphate + CTP + L-Glutamate (R00573, EC 6.3.4.2). Catalysed by CTP synthase: BLC1_0880.
4. CTP <=> CDP. Reaction R00570. No gene is listed for this step.

## Guanine ribonucleotide degradation, GMP => Urate (module M00959, partly present)
1. GMP => Guanosine. GMP + H2O <=> Guanosine + Orthophosphate (R01227, EC 3.1.3.5). Catalysed by 5'-nucleotidase: BLC1_0445.
2. Guanosine <=> Guanine. Guanosine + Orthophosphate <=> Guanine + alpha-D-Ribose 1-phosphate (R02147, EC 2.4.2.1). Catalysed by purine-nucleoside/S-methyl-5'-thioadenosine phosphorylase / adenosine deaminase: BLC1_0318.
3. Guanine => Xanthine. Reaction R01676. No gene is listed for this step.
4. Xanthine => Urate. Reaction R02103 or R02107. No gene is listed for this step.

## Further reactions
- Adenine <=> AMP. AMP + Diphosphate <=> Adenine + 5-Phospho-alpha-D-ribose 1-diphosphate (R00190, EC 2.4.2.7). Catalysed by adenine phosphoribosyltransferase: BLC1_0782.
- Adenine => Hypoxanthine. Adenine + H2O <=> Hypoxanthine + Ammonia (R01244, EC 3.5.4.2). Catalysed by adenine deaminase: BLC1_0918.
- Hypoxanthine => IMP. IMP + Diphosphate <=> Hypoxanthine + 5-Phospho-alpha-D-ribose 1-diphosphate (R01132, EC 2.4.2.8). Catalysed by hypoxanthine phosphoribosyltransferase: BLC1_0475.
- dGMP => Deoxyguanosine. dGMP + H2O <=> Deoxyguanosine + Orthophosphate (R01968, EC 3.1.3.5). Catalysed by 5'-nucleotidase: BLC1_0445.
- Guanine => GMP. GMP + Diphosphate <=> Guanine + 5-Phospho-alpha-D-ribose 1-diphosphate (R01229, EC 2.4.2.22, 2.4.2.8). Catalysed by hypoxanthine phosphoribosyltransferase: BLC1_0475; xanthine phosphoribosyltransferase: BLC1_0905.
- dGMP <=> dGDP. ATP + dGMP <=> ADP + dGDP (R02090, EC 2.7.4.8). Catalysed by guanylate kinase: BLC1_0601.
- Uracil => UMP. UMP + Diphosphate <=> Uracil + 5-Phospho-alpha-D-ribose 1-diphosphate (R00966, EC 2.4.2.9). Catalysed by uracil phosphoribosyltransferase: BLC1_0191.
- UMP => Uridine. UMP + H2O <=> Uridine + Orthophosphate (R00963, EC 3.1.3.5). Catalysed by 5'-nucleotidase: BLC1_0445.
- Uridine => Uracil. Uridine + H2O <=> Uracil + D-Ribose (R01080, EC 3.2.2.3). Catalysed by inosine/uridine nucleosidase: BLC1_1394.
- CMP => Cytidine. CMP + H2O <=> Cytidine + Orthophosphate (R00511, EC 3.1.3.5). Catalysed by 5'-nucleotidase: BLC1_0445.
- dUMP => dUDP. ATP + dUMP <=> ADP + dUDP (R02098, EC 2.7.4.9). Catalysed by dTMP kinase: BLC1_0214.
- dUMP => Deoxyuridine. dUMP + H2O <=> Deoxyuridine + Orthophosphate (R02102, EC 3.1.3.5). Catalysed by 5'-nucleotidase: BLC1_0445.
- dCMP => Deoxycytidine. dCMP + H2O <=> Deoxycytidine + Orthophosphate (R01664, EC 3.1.3.5). Catalysed by 5'-nucleotidase: BLC1_0445.
- dCTP => dUTP. dCTP + H2O <=> dUTP + Ammonia (R02325, EC 3.5.4.13). Catalysed by dCTP deaminase: BLC1_1548.
- dTMP => Thymidine. dTMP + H2O <=> Thymidine + Orthophosphate (R01569, EC 3.1.3.5). Catalysed by 5'-nucleotidase: BLC1_0445.
- dTTP => dTMP. dTTP + H2O <=> dTMP + Diphosphate (R11323, EC 3.6.1.-). Catalysed by nucleoside triphosphate pyrophosphatase: BLC1_1364.
- Inosine => Hypoxanthine. Inosine + H2O <=> Hypoxanthine + D-Ribose (R01770, EC 3.2.2.2). Catalysed by inosine/uridine nucleosidase: BLC1_1394.
- Adenosine <=> Adenine. Adenosine + Orthophosphate <=> Adenine + alpha-D-Ribose 1-phosphate (R01561, EC 2.4.2.1). Catalysed by purine-nucleoside/S-methyl-5'-thioadenosine phosphorylase / adenosine deaminase: BLC1_0318.
- Xanthine => Xanthosine 5'-phosphate. Xanthosine 5'-phosphate + Diphosphate <=> Xanthine + 5-Phospho-alpha-D-ribose 1-diphosphate (R02142, EC 2.4.2.22, 2.4.2.8). Catalysed by hypoxanthine phosphoribosyltransferase: BLC1_0475; xanthine phosphoribosyltransferase: BLC1_0905.
- Xanthosine 5'-phosphate => Xanthosine. Xanthosine 5'-phosphate + H2O <=> Xanthosine + Orthophosphate (R02719, EC 3.1.3.5). Catalysed by 5'-nucleotidase: BLC1_0445.
- ATP => dATP. ATP + Formate <=> dATP + CO2 + H2O (R11634, EC 1.1.98.6). Catalysed by ribonucleoside-triphosphate reductase (formate): BLC1_1273.
- GTP => dGTP. GTP + Formate <=> dGTP + CO2 + H2O (R11633, EC 1.1.98.6). Catalysed by ribonucleoside-triphosphate reductase (formate): BLC1_1273.
- UTP => UMP. UTP + H2O <=> UMP + Diphosphate (R00662, EC 3.6.1.-). Catalysed by nucleoside triphosphate pyrophosphatase: BLC1_1364.
- UTP => dUTP. UTP + Formate <=> dUTP + CO2 + H2O (R11635, EC 1.1.98.6). Catalysed by ribonucleoside-triphosphate reductase (formate): BLC1_1273.
- CTP => CMP. CTP + H2O <=> CMP + Diphosphate (R00515, EC 3.6.1.-). Catalysed by nucleoside triphosphate pyrophosphatase: BLC1_1364.
- CTP => dCTP. CTP + Formate <=> dCTP + CO2 + H2O (R11636, EC 1.1.98.6). Catalysed by ribonucleoside-triphosphate reductase (formate): BLC1_1273.
- XTP => Xanthosine 5'-phosphate. XTP + H2O <=> Xanthosine 5'-phosphate + Diphosphate (R02720, EC 3.6.1.66). Catalysed by XTP/dITP diphosphohydrolase: BLC1_0277.
- dITP => 2'-Deoxyinosine 5'-phosphate. dITP + H2O <=> 2'-Deoxyinosine 5'-phosphate + Diphosphate (R03531, EC 3.6.1.66). Catalysed by XTP/dITP diphosphohydrolase: BLC1_0277.
- 2'-Deoxyinosine 5'-phosphate => Deoxyinosine. 2'-Deoxyinosine 5'-phosphate + H2O <=> Deoxyinosine + Orthophosphate (R12958, EC 3.1.3.5). Catalysed by 5'-nucleotidase: BLC1_0445.
- dAMP <=> dADP. ATP + dAMP <=> ADP + dADP (R01547, EC 2.7.4.3). Catalysed by adenylate kinase: BLC1_0385.
- dAMP => Deoxyadenosine. dAMP + H2O <=> Deoxyadenosine + Orthophosphate (R02088, EC 3.1.3.5). Catalysed by 5'-nucleotidase: BLC1_0445.
